A KEGG organism pathway
Organism: Cronobacter sakazakii ATCC 29544 (Prokaryotes > Bacteria > Enterobacteria > Cronobacter)
Derived from the reference map by orthology, which does not show that the pathway is active here.

## Interactions and regulation (reference wiring, genes placed by orthology)
* Sulfate/Thiosulfate is linked to the complex of CSK29544_02035 [cysA] + CSK29544_02034 [cysW] + CSK29544_02033 [cysU] + CSK29544_02032 [cysP] (relation type not given).
* Orthophosphate is linked to the complex of CSK29544_00930 [pstB] + CSK29544_00931 [pstA] + CSK29544_00932 [pstC] + CSK29544_00933 [pstS] (relation type not given).
* Nitrate/Nitrite/Cyanate is linked to the complex of CSK29544_02814 [nrtC] + CSK29544_02813 [nrtB] + CSK29544_02812 [nrtA] (relation type not given).
* L-Lysine/L-Arginine/L-Ornithine is linked to the complex of CSK29544_02215 [argT] + CSK29544_02217 [hisQ] + CSK29544_02218 [hisM] + CSK29544_02219 [hisP] (relation type not given).
* L-Glutamine is linked to the complex of CSK29544_03833 [glnQ] + CSK29544_03832 [glnP] + CSK29544_03831 [glnH] (relation type not given).
* L-Histidine is linked to the complex of CSK29544_02219 [hisP] + CSK29544_02217 [hisQ] + CSK29544_02218 [hisM] + CSK29544_02216 [hisJ] (relation type not given).
* Capsular polysaccharide is linked to the complex of CSK29544_00295 [kpsM] + CSK29544_00291 [kpsT] + CSK29544_00281 [kpsE] (relation type not given).
* Taurine is linked to the complex of CSK29544_04217 [tauB] + CSK29544_04216 [tauC] + CSK29544_04218 [tauA] (relation type not given).
* Alkanesulfonate is linked to the complex of CSK29544_03716 [ssuB]/CSK29544_03161 [ssuB] + CSK29544_03715 [ssuC]/CSK29544_03162 [ssuC] + CSK29544_03713 [ssuA]/CSK29544_03159 [ssuA] (relation type not given).
* L-Arginine is linked to the complex of CSK29544_03778 [artP] + CSK29544_03780 [artQ] + CSK29544_03781 [artM] + CSK29544_03779 [artI] + CSK29544_03782 [artJ] (relation type not given).
* L-Glutamate/L-Aspartate is linked to the complex of CSK29544_03971 [gltL] + CSK29544_03969 [gltJ] + CSK29544_03970 [gltK] + CSK29544_03968 [gltI] (relation type not given).
* Spermidine/Putrescine is linked to the complex of CSK29544_03567 [potA] + CSK29544_03568 [potB] + CSK29544_03569 [potC] + CSK29544_03570 [potD] (relation type not given).
* Thiamine is linked to the complex of CSK29544_00206 [thiQ] + CSK29544_00205 [thiP] + CSK29544_00204 [thiB] (relation type not given).
* Molybdate is linked to the complex of CSK29544_03887 [modF] + CSK29544_03882 [modC] + CSK29544_03883 [modB] + CSK29544_03884 [modA] (relation type not given).
* L-Cystine is linked to the complex of CSK29544_02623 [tcyC] + CSK29544_02622 [tcyB] + CSK29544_02620 [tcyA] (relation type not given).
* L-Amino acid is linked to the complex of CSK29544_00639 [aapP] + CSK29544_00638 [aapM] + CSK29544_00637 [aapQ] + CSK29544_00636 [aapJ] (relation type not given).
* Lipoprotein is linked to the complex of CSK29544_03574 [lolD] + CSK29544_03573 [lolC_E_F]/CSK29544_03575 [lolC_E_F] (relation type not given).
* Putrescine is linked to the complex of CSK29544_03785 [potI] + CSK29544_03787 [potG] + CSK29544_03788 [potF] + CSK29544_03786 [potH] (relation type not given).
* Lipopolysaccharide is linked to the complex of CSK29544_00570 [lptB] + CSK29544_00392 [lptG] + CSK29544_00393 [lptF] (relation type not given).
* Heme is linked to the complex of CSK29544_02178 [ccmA] + CSK29544_02179 [ccmB] + CSK29544_02180 [ccmC] (relation type not given).
* Maltose/Maltodextrin is linked to the complex of CSK29544_03999 [malK] group (CSK29544_03999 [malK], CSK29544_00352 [malK], CSK29544_01363 [malK], CSK29544_02910 [msmX]) + CSK29544_01360 [malG] + CSK29544_01361 [malF] + CSK29544_01362 [malE] (relation type not given).
* Betaine/Choline/L-Proline is linked to the complex of CSK29544_01829 [proV] + CSK29544_01828 [proW] + CSK29544_01827 [proX] (relation type not given).
* Betaine/Choline/L-Proline is linked to the complex of CSK29544_03052 [opuA]/CSK29544_02433 [opuA] + CSK29544_03053 [opuBD] group (CSK29544_03053 [opuBD], CSK29544_03055 [opuBD], CSK29544_02432 [opuBD], CSK29544_02434 [opuBD]) + CSK29544_03054 [opuC]/CSK29544_02431 [opuC] (relation type not given).
* Galactose oligosaccharide/Cyclomaltodextrin/Maltodextrin is linked to the complex of CSK29544_03999 [malK] group + CSK29544_00349 [ganQ] + CSK29544_00350 [ganP] + CSK29544_00351 [cycB] (relation type not given).
* L-Valine/L-Leucine/L-Isoleucine is linked to the complex of CSK29544_01182 [livF] + CSK29544_01181 [livG] + CSK29544_01180 [livM] + CSK29544_01179 [livH] + CSK29544_01176 [livK] (relation type not given).
* Melibiose/Raffinose/Isomaltotriose is linked to CSK29544_02910 [msmX] (relation type not given).
* Mannitol/D-Sorbitol is linked to CSK29544_03999 [malK] group (relation type not given).
* D-Methionine is linked to the complex of CSK29544_00067 [metN]/CSK29544_04254 [metN]/CSK29544_04105 [metN] + CSK29544_00068 [metI]/CSK29544_04253 [metI]/CSK29544_04106 [metI] + CSK29544_00069 [metQ]/CSK29544_04252 [metQ]/CSK29544_04104 [metQ] (relation type not given).
* Urea is linked to the complex of CSK29544_03088 [urtE]/CSK29544_03871 [urtE] + CSK29544_03087 [urtD] + CSK29544_03086 [urtC] + CSK29544_03085 [urtB] + CSK29544_03084 [urtA] (relation type not given).
* Sucrose/Maltose/alpha,alpha-Trehalose is linked to CSK29544_02910 [msmX] (relation type not given).
* Pectate/D-Galacturonate is linked to the complex of CSK29544_01715 [togA] + CSK29544_01716 [togN] + CSK29544_01717 [togM] + CSK29544_01714 [togB] (relation type not given).
* Oligopeptide is linked to the complex of CSK29544_02843 [oppF] + CSK29544_02842 [oppD] + CSK29544_02841 [oppC] + CSK29544_02840 [oppB] + CSK29544_02918 [oppA]/CSK29544_02839 [oppA]/CSK29544_03686 [oppA] (relation type not given).
* Dipeptide/Heme/5-Aminolevulinate is linked to the complex of CSK29544_01116 [dppF] + CSK29544_01115 [dppD] + CSK29544_01114 [dppC] + CSK29544_01113 [dppB] + CSK29544_01112 [dppA]/CSK29544_04292 [dppA]/CSK29544_03184 [dppA] (relation type not given).
* alpha,alpha-Trehalose/Maltose is linked to the complex of CSK29544_03999 [malK]/CSK29544_00352 [malK]/CSK29544_01363 [malK] + CSK29544_04000 [thuG] + CSK29544_04001 [thuF] + CSK29544_04002 [thuE] (relation type not given).
* Glutathione is linked to the complex of CSK29544_03812 [gsiA] + CSK29544_03809 [gsiD] + CSK29544_03810 [gsiC] + CSK29544_03811 [gsiB] (relation type not given).
* Cellobiose is linked to CSK29544_02910 [msmX] (relation type not given).
* alpha-1,5-L-Arabinobiose/alpha-1,5-L-Arabinotriose/alpha-1,5-L-Arabinotetraose is linked to CSK29544_02910 [msmX] (relation type not given).
* Chitobiose is linked to CSK29544_02910 [msmX] (relation type not given).
* Fe(III)dicitrate is linked to the complex of CSK29544_00424 [fecB] + CSK29544_00425 [fecC] + CSK29544_00427 [fecE] + CSK29544_00426 [fecD] (relation type not given).
* Phospholipid is linked to the complex of CSK29544_00564 [mlaF] + CSK29544_00563 [mlaE] + CSK29544_00561 [mlaC] + CSK29544_00562 [mlaD] + CSK29544_00560 [mlaB] (relation type not given).
* Vitamin B12 is linked to the complex of CSK29544_03402 [btuD] + CSK29544_03404 [btuC] + CSK29544_00107 [btuF] (relation type not given).
* Coelichelin/Fe-enterobactin is linked to the complex of CSK29544_02007 [fepB] + CSK29544_02005 [fepD] + CSK29544_02003 [fepC] + CSK29544_02004 [fepG] (relation type not given).
* Fe(III)hydroxamate is linked to the complex of CSK29544_00113 [fhuD] + CSK29544_00112 [fhuB] + CSK29544_00114 [fhuC] (relation type not given).
* D-Glucose/D-Mannose is linked to CSK29544_02910 [msmX] (relation type not given).
* Zinc cation is linked to the complex of CSK29544_02692 [znuC] + CSK29544_02691 [znuB] + CSK29544_02693 [znuA] (relation type not given).
* L-Arabinose is linked to the complex of CSK29544_02643 [araG] + CSK29544_02644 [araH] + CSK29544_02642 [araF] (relation type not given).
* Methyl beta-D-galactoside is linked to the complex of CSK29544_02412 [mglA] + CSK29544_02413 [mglC] + CSK29544_02411 [mglB] (relation type not given).
* D-Xylose is linked to the complex of CSK29544_01082 [xylG] + CSK29544_01081 [xylH] + CSK29544_01083 [xylF] (relation type not given).
* AI-2/D-Ribose/D-Xylose is linked to the complex of CSK29544_00956 [rbsA] + CSK29544_00957 [rbsC] + CSK29544_00958 [rbsB] (relation type not given).
* D-Galactofuranose is linked to the complex of CSK29544_01509 [ytfQ] + CSK29544_01510 [ytfR] + CSK29544_01512 [ytfT]/CSK29544_01511 [ytfT] (relation type not given).
* sn-Glycerol 3-phosphate is linked to the complex of CSK29544_01186 [ugpC] + CSK29544_01185 [ugpE] + CSK29544_01184 [ugpA] + CSK29544_01183 [ugpB] (relation type not given).

## Genes
* CSK29544_02032: sulfate/thiosulfate binding protein CysP [K02048]
* CSK29544_01052: sulfate transporter subunit [K23163]
* CSK29544_02033: sulfate/thiosulfate transporter permease protein CysT [K02046]
* CSK29544_02034: sulfate/thiosulfate transporter permease subunit [K02047]
* CSK29544_02035: sulfate/thiosulfate ABC transporter ATP-binding protein [K02045; EC 7.3.2.3]
* CSK29544_02812: nitrate transporter protein NrtA [K15576]
* CSK29544_02813: nitrate transport permease NrtB [K15577]
* CSK29544_02814: nitrate transporter protein NrtC [K15578; EC 7.3.2.4]
* CSK29544_04218: taurine transport subunit TauA [K15551]
* CSK29544_04216: taurine transporter subunit TauC [K15552]
* CSK29544_04217: taurine import ATP-binding protein TauB [K10831; EC 7.6.2.7]
* CSK29544_03713: aliphatic sulfonate-binding protein [K15553]
* CSK29544_03159: ABC transporter substrate-binding protein [K15553]
* CSK29544_03715: alkanesulfonates transporter permease [K15554]
* CSK29544_03162: putative ABC transporter permease [K15554]
* CSK29544_03716: aliphatic sulfonate transporter ATP-binding subunit [K15555; EC 7.6.2.14]
* CSK29544_03161: ABC transporter ATP-binding protein [K15555; EC 7.6.2.14]
* CSK29544_03884: molybdate transporter periplasmic protein [K02020]
* CSK29544_03883: molybdate ABC transporter permease [K02018]
* CSK29544_03882: molybdate transporter ATP-binding protein [K02017; EC 7.3.2.5]
* CSK29544_03887: putative molybdenum transport ATP-binding protein ModF [K05776]
* CSK29544_00204: thiamine ABC transporter substrate-binding protein [K02064]
* CSK29544_00205: thiamine ABC transporter permease [K02063]
* CSK29544_00206: bifunctional thiamin ABC transporter, ATPase componen/thiamine transport ATP-binding protein ThiQ [K02062; EC 7.6.2.15]
* CSK29544_03570: putrescine/spermidine ABC transporter periplasmic substrate-binding protein PotD [K11069]
* CSK29544_03569: putrescine/spermidine ABC transporter membrane protein PotC [K11070]
* CSK29544_03568: putrescine/spermidine ABC transporter membrane protein PotB [K11071]
* CSK29544_03567: putrescine/spermidine ABC transporter ATPase protein PotA [K11072; EC 7.6.2.11]
* CSK29544_03788: putrescine transporter subunit PotF [K11073]
* CSK29544_03785: putrescine transport system permease PotI [K11074]
* CSK29544_03786: putrescine transport system permease PotH [K11075]
* CSK29544_03787: putrescine transport ATP-binding protein PotG [K11076; EC 7.6.2.16]
* CSK29544_01827: glycine betaine transporter periplasmic subunit [K02002]
* CSK29544_01828: glycine/betaine ABC transporter permease [K02001]
* CSK29544_01829: glycine betaine/L-proline transport ATP binding [K02000; EC 7.6.2.9]
* CSK29544_03054: osmoprotectant transport system substrate-binding protein [K05845]
* CSK29544_02431: osmoprotectant ABC transporter substrate-binding protein YehZ [K05845]
* CSK29544_03053: glycine/betaine/carnitine/choline transport system permease OpuCB [K05846]
* CSK29544_03055: putative osmoprotectant transport system permease [K05846]
* CSK29544_02432: osmoprotectant uptake system permease YehY [K05846]
* CSK29544_02434: osmoprotectant uptake system permease YehW [K05846]
* CSK29544_03052: glycine/betaine/carnitine/choline transport ATP-binding protein OpuCA [K05847; EC 7.6.2.9]
* CSK29544_02433: osmoprotectant uptake system ATP-binding protein YehX [K05847; EC 7.6.2.9]
* CSK29544_01362: maltose/maltodextrin ABC transporter substrate binding periplasmic protein [K10108]
* CSK29544_01361: maltose/maltodextrin ABC transporter permease protein [K10109]
* CSK29544_01360: maltose transporter permease [K10110]
* CSK29544_03999: ABC transporter-like protein [K10111; EC 7.5.2.-]
* CSK29544_00352: maltose/maltodextrin transport ATP-binding protein [K10111; EC 7.5.2.-]
* CSK29544_01363: maltose/maltodextrin ABC transporter ATP-binding protein [K10111; EC 7.5.2.-]
* CSK29544_02910: putative sugar ABC transporter ATP-binding protein [K10112; EC 7.5.2.-]
* CSK29544_00351: cyclodextrin-binding protein [K15770]
* CSK29544_00350: maltose/maltodextrin ABC transporter, permease protein [K15771]
* CSK29544_00349: arabinogalactan ABC transporter permease [K15772]
* CSK29544_01714: ABC transporter periplasmic binding protein [K10192]
* CSK29544_01717: ABC transporter membrane protein [K10193]
* CSK29544_01716: ABC transporter permease [K10194]
* CSK29544_01715: maltodextrin import ATP-binding protein [K10195]
* CSK29544_04002: extracellular solute-binding protein [K10236]
* CSK29544_04001: ABC transporter [K10237]
* CSK29544_04000: sugar ABC transporter permease [K10238]
* CSK29544_00561: organic solvent ABC transporter substrate-binding protein [K07323]
* CSK29544_00562: putative phospholipid ABC transporter substrate-binding protein [K02067]
* CSK29544_00563: ABC transporter permease [K02066]
* CSK29544_00560: sulfate transporter [K07122]
* CSK29544_00564: rganic solvent ABC transporter ATP-binding protein [K02065]
* CSK29544_00958: D-ribose transporter subunit RbsB [K10439]
* CSK29544_00957: ribose ABC transporter permease [K10440]
* CSK29544_00956: sugar ABC transporter ATP-binding protein [K10441; EC 7.5.2.7]
* CSK29544_00955: D-ribose pyranase [K06726; EC 5.4.99.62]
* CSK29544_02642: L-arabinose ABC transporter periplasmic L-arabinose-binding protein [K10537]
* CSK29544_02644: L-arabinose ABC transporter, permease protein AraH [K10538]
* CSK29544_02643: L-arabinose transport ATP-binding protein AraG [K10539; EC 7.5.2.12]
* CSK29544_01509: sugar ABC transporter substrate-binding protein [K23508]
* CSK29544_01512: sugar ABC transport permease protein [K23509]
* CSK29544_01511: sugar ABC transport permease protein [K23509]
* CSK29544_01510: sugar ABC transport ATP-binding protein [K10820; EC 7.5.2.9]
* CSK29544_02411: galactose ABC transporter periplasmic galactose-binding protein [K10540]
* CSK29544_02413: beta-methylgalactoside transporter inner membrane protein [K10541]
* CSK29544_02412: galactose ABC transporter, ATP-binding protein [K10542; EC 7.5.2.11]
* CSK29544_01083: xylose ABC transporter substrate-binding protein [K10543]
* CSK29544_01081: xylose ABC transporter permease protein [K10544]
* CSK29544_01082: xylose ABC transporter ATP-binding protein [K10545; EC 7.5.2.10]
* CSK29544_01183: glycerol-3-phosphate ABC transporter substrate-binding protein [K05813]
* CSK29544_01184: glycerol-3-phosphate transporter permease [K05814]
* CSK29544_01185: glycerol-3-phosphate transporter membrane protein [K05815]
* CSK29544_01186: glycerol-3-phosphate ABC transporter ATP-binding protein [K05816; EC 7.6.2.10]
* CSK29544_00933: phosphate ABC transporter substrate-binding protein [K02040]
* CSK29544_00932: phosphate transporter permease subunit PstC [K02037]
* CSK29544_00931: phosphate transporter permease subunit PtsA [K02038]
* CSK29544_00930: phosphate ABC transporter ATP-binding protein [K02036; EC 7.3.2.1]
* CSK29544_02215: lysine/arginine/ornithine transport system substrate-binding protein [K10013]
* CSK29544_02218: histidine/lysine/arginine/ornithine ABC transporter permease HisM [K10015]
* CSK29544_02217: histidine/lysine/arginine/ornithine ABC transporter permease HisQ [K10016]
* CSK29544_02219: histidine/lysine/arginine/ornithine transporter subunit HisP [K10017; EC 7.4.2.1]
* CSK29544_02216: histidine ABC transporter subtrate-binding periplasmic protein HisJ [K10014]
* CSK29544_03831: glutamine ABC transporter periplasmic protein GlnH [K10036]
* CSK29544_03832: glutamine transport system permease protein GlnP [K10037]
* CSK29544_03833: glutamine transport ATP-binding protein GlnQ [K10038; EC 7.4.2.1]
* CSK29544_03782: arginine ABC transporter periplasmic substrate-binding protein ArtJ [K09996]
* CSK29544_03779: arginine ABC transporter periplasmic substrate-binding protein ArtI [K09997]
* CSK29544_03781: arginine transporter permease subunit ArtM [K09998]
* CSK29544_03780: transporter permease subunit ArtQ [K09999]
* CSK29544_03778: arginine transporter ATP-binding subunit ArtP [K10000; EC 7.4.2.1]
* CSK29544_03968: glutamate and aspartate transporter subunit [K10001]
* CSK29544_03970: glutamate/aspartate transporter permease GltK [K10002]
* CSK29544_03969: hypothetical protein [K10003]
* CSK29544_03971: glutamate/aspartate transport ATP-binding protein GltL [K10004; EC 7.4.2.1]
* CSK29544_00636: amino acid ABC transporter substrate-binding protein [K09969]
* CSK29544_00637: amino acid ABC transporter permease [K09970]
* CSK29544_00638: amino acid ABC transporter permease [K09971]
* CSK29544_00639: ABC transporter ATP-binding protein [K09972; EC 7.4.2.1]
* CSK29544_02620: cystine transporter subunit [K02424]
* CSK29544_02622: amino acid ABC transporter permease [K10009]
* CSK29544_02623: amino acid ABC transporter ATP-binding protein [K10010; EC 7.4.2.1]
* CSK29544_01176: leucine ABC transporter substrate-binding protein [K01999]
* CSK29544_01179: branched-chain amino acid transporter permease subunit [K01997]
* CSK29544_01180: branched-chain amino acid transport system permease protein [K01998]
* CSK29544_01181: ABC-type leucine/isoleucine/valine transporter ATP-binding subunit [K01995]
* CSK29544_01182: ABC-type leucine/isoleucine/valine transporter ATP-binding subunit [K01996]
* CSK29544_00069: methionine ABC transporter substrate-binding protein [K02073]
* CSK29544_04252: D-methionine transport system substrate-binding protein [K02073]
* CSK29544_04104: putative D-methionine-binding lipoprotein MetQ [K02073]
* CSK29544_00068: methionine ABC transporter permease [K02072]
* CSK29544_04253: D-methionine transport system permease [K02072]
* CSK29544_04106: D-methionine transport system permease metI [K02072]
* CSK29544_00067: methionine ABC transporter ATP-binding protein [K02071]
* CSK29544_04254: D-methionine transport system ATP-binding protein [K02071]
* CSK29544_04105: methionine import ATP-binding protein MetN [K02071]
* CSK29544_03084: urea ABC transporter urea-binding protein [K11959]
* CSK29544_03085: urea ABC transporter permease protein UrtB [K11960]
* CSK29544_03086: urea ABC transporter permease protein UrtC [K11961]
* CSK29544_03087: urea ABC transporter ATP-binding protein UrtD [K11962]
* CSK29544_03088: urea ABC transporter ATP-binding protein UrtE [K11963]
* CSK29544_03871: hypothetical protein [K11963]
* CSK29544_02918: periplasmic murein peptide-binding protein [K15580]
* CSK29544_02839: oligopeptide ABC transporter substrate-binding protein OppA [K15580]
* CSK29544_03686: putative extracellular solute-binding protein [K15580]
* CSK29544_02840: oligopeptide transporter permease [K15581]
* CSK29544_02841: oligopeptide ABC transport system permease protein OppC [K15582]
* CSK29544_02842: oligopeptide transport ATP-binding component OppD [K15583]
* CSK29544_02843: oligopeptide ABC transporter ATP-binding protein OppF [K10823]
* CSK29544_01112: peptide ABC transporter substrate-binding protein [K12368]
* CSK29544_04292: extracellular solute-binding protein [K12368]
* CSK29544_03184: extracellular solute-binding protein [K12368]
* CSK29544_01113: dipeptide transport system permease protein [K12369]
* CSK29544_01114: dipeptide transport system permease protein [K12370]
* CSK29544_01115: peptide ABC transporter ATP-binding protein [K12371]
* CSK29544_01116: peptide ABC transporter ATP-binding protein [K12372]
* CSK29544_02895: antimicrobial peptide ABC transporter substrate-binding protein SapA [K19226]
* CSK29544_02894: antimicrobial peptide ABC transporter permease SapB [K19227]
* CSK29544_02893: antimicrobial peptide ABC transporter permease SapC [K19228]
* CSK29544_02892: antimicrobial peptide ABC system ATP-binding protein SapD [K19229]
* CSK29544_02891: antimicrobial peptide ABC system ATP-binding protein SapF [K19230]
* CSK29544_03811: glutathione ABC transporter substrate-binding protein GsiB [K13889]
* CSK29544_03810: glutathione ABC transporter permease GsiC [K13890]
* CSK29544_03809: glutathione ABC transporter permease GsiD [K13891]
* CSK29544_03812: glutathione import ATP-binding protein GsiA [K13892]
* CSK29544_02387: ABC transporter periplasmic substrate-binding protein YejA [K13893]
* CSK29544_02386: microcin C ABC transporter permease YejB [K13894]
* CSK29544_02385: inner membrane ABC transporter permease protein YejE [K13895]
* CSK29544_02384: microcin C ABC transporter ATP-binding protein YejF [K13896]
* CSK29544_00424: iron(III) dicitrate-binding periplasmic protein [K23181]
* CSK29544_00426: iron(III) dicitrate transporter permease [K23182]
* CSK29544_00425: iron(III) dicitrate transporter permease [K23183]
* CSK29544_00427: iron(III) dicitrate transport ATP-binding protein [K23184; EC 7.2.2.18]
* CSK29544_02007: ferric enterobactin-binding periplasmic protein FepB [K23185]
* CSK29544_02005: iron-enterobactin transporter membrane protein FepD [K23186]
* CSK29544_02004: iron-enterobactin transporter permease FepG [K23187]
* CSK29544_02003: iron-enterobactin transporter ATP-binding protein FepC [K23188; EC 7.2.2.17, 7.2.2.-]
* CSK29544_00113: ferric hydroxamate ABC transporter [K23227]
* CSK29544_00112: iron-hydroxamate transporter permease subunit [K23228]
* CSK29544_00114: iron-hydroxamate transporter ATP-binding protein [K10829; EC 7.2.2.16]
* CSK29544_00107: putative vitamin B12 ABC transporter [K06858]
* CSK29544_03404: vitamin B12 ABC transporter permease component BtuC [K06073]
* CSK29544_03402: vitamin B12 ABC transporter ATPase component BtuD [K06074; EC 7.6.2.8]
* CSK29544_02693: high-affinity zinc transporter periplasmic protein [K09815]
* CSK29544_02691: high-affinity zinc uptake system membrane protein [K09816]
* CSK29544_02692: high-affinity zinc transporter ATPase [K09817; EC 7.2.2.20]
* CSK29544_00281: putative capsular polysaccharide export system inner membrane protein KpsE [K10107]
* CSK29544_00295: polysialic acid transport protein KpsM [K09688]
* CSK29544_00291: capsular polysaccharide ABC transporter ATP-binding protein KpsT [K09689; EC 7.6.2.12]
* CSK29544_03573: outer membrane-specific lipoprotein transporter subunit LolE [K09808]
* CSK29544_03575: outer membrane-specific lipoprotein transporter subunit LolC [K09808]
* CSK29544_03574: lipoprotein-releasing system ATP-binding protein LolD [K09810; EC 7.6.2.-]
* CSK29544_02181: heme exporter protein CcmD [K02196]
* CSK29544_02180: heme exporter protein CcmC [K02195]
* CSK29544_02179: heme exporter protein CcmB [K02194]
* CSK29544_02178: cytochrome c biogenesis protein CcmA [K02193; EC 7.6.2.5]
* CSK29544_00393: lipopolysaccharide ABC transporter permease LptF [K07091]
* CSK29544_00392: lipopolysaccharide ABC transporter permease LptG [K11720]
* CSK29544_00570: lipopolysaccharide ABC transporter ATP-binding protein [K06861; EC 7.5.2.5]
* CSK29544_01171: cell division protein [K09811]
* CSK29544_01170: cell division protein [K09812]
* CSK29544_03738: lipid transporter ATP-binding/permease protein [K11085; EC 7.5.2.6]
* CSK29544_04123: multidrug resistane-like ATP-binding protein MdlA [K18889]
* CSK29544_04122: putative multidrug transporter membrane/ATP-binding component [K18890]
* CSK29544_01852: type I secretion system ATPase [K12541]
* CSK29544_03759: ATP-binding protein CydC [K16012]
* CSK29544_03758: transport ATP-binding protein CydD [K16013]
* CSK29544_03765: macrolide transporter ATP-binding/permease protein [K05685; EC 7.6.2.-]
* CSK29544_02362: multidrug transporter membrane protein/ATP-binding component [K06159]

Name of this pathway: ABC transporters - Cronobacter sakazakii ATCC 29544
KEGG pathway csj02010
Class: Environmental Information Processing > Membrane transport
